Nitrogen metabolism - Aeromonas hydrophila AL06-06
KEGG pathway ahh00910
Organism: Aeromonas hydrophila AL06-06 (Prokaryotes > Bacteria > other Gammaproteobacteria > Aeromonas)
Projected from a reference pathway through KEGG orthologs, so not all of it need apply to this organism.
Only part of this genome's gene assignments is listed here.
Class: Metabolism > Energy metabolism

## Dissimilatory nitrate reduction, nitrate => ammonia (module M00530, complete in this genome)
1) Nitrate => Nitrite. Nitrite + Acceptor + H2O <=> Nitrate + Reduced acceptor (R00798, EC 1.7.99.-). Catalysed by nitrate reductase (cytochrome): RY45_14695; nitrate reductase (cytochrome), electron transfer subunit: RY45_14680. Alternatively: 2 Ferrocytochrome + Nitrate <=> 2 Ferricytochrome + Nitrite + H2O (R03071, EC 1.9.6.1). Catalysed by nitrate reductase (cytochrome): RY45_14695.
2) Nitrite => Ammonia. Ammonia + 3 NAD+ + 2 H2O <=> Nitrite + 3 NADH + 3 H+ (R00787, EC 1.7.1.15). Catalysed by nitrite reductase (NADH) large subunit: RY45_17560, RY45_21470; nitrite reductase (NADH) small subunit: RY45_17555, nirD (RY45_21475). Alternatively: Ammonia + 2 H2O + 6 Ferricytochrome c <=> Nitrite + 6 Ferrocytochrome c + 6 H+ (R05712, EC 1.7.2.2). Catalysed by nitrite reductase (cytochrome c-552): nrfA (RY45_10560).

## Further reactions
* Carbamoyl phosphate => Carbamate. ATP + Carbamate <=> ADP + Carbamoyl phosphate (R01395, EC 2.7.2.2). Catalysed by carbamate kinase: RY45_12015, RY45_21345.
* Ammonia => L-Glutamine. ATP + L-Glutamate + Ammonia <=> ADP + Orthophosphate + L-Glutamine (R00253, EC 6.3.1.2). Catalysed by glutamine synthetase: glnA (RY45_01670), RY45_21580.
* L-Glutamate <=> Ammonia. L-Glutamate + NAD+ + H2O <=> 2-Oxoglutarate + Ammonia + NADH + H+ (R00243, EC 1.4.1.2). Catalysed by glutamate dehydrogenase: RY45_11425.
* L-Glutamate <=> Ammonia. L-Glutamate + NADP+ + H2O <=> 2-Oxoglutarate + Ammonia + NADPH + H+ (R00248, EC 1.4.1.13, 1.4.1.4). Catalysed by glutamate dehydrogenase (NADP+): RY45_08920; glutamate synthase (NADPH) large chain: gltB (RY45_14220); glutamate synthase (NADPH) small chain: RY45_14225.
* L-Glutamine => L-Glutamate. 2 L-Glutamate + NADP+ <=> L-Glutamine + 2-Oxoglutarate + NADPH + H+ (R00114, EC 1.4.1.13). Catalysed by glutamate synthase (NADPH) large chain: gltB; glutamate synthase (NADPH) small chain: RY45_14225.
* CO2 => HCO3-. HCO3- + H+ <=> CO2 + H2O (R10092, EC 4.2.1.1). Catalysed by carbonic anhydrase: RY45_02160; carbonic anhydrase: RY45_17540.
* Hydroxylamine => Ammonia. Ammonia + NAD+ + H2O <=> Hydroxylamine + NADH + H+ (R00143, EC 1.7.99.1). Catalysed by hydroxylamine reductase: RY45_05930.
* 2-Nitropropane => Nitrite. Ethylnitronate + Oxygen + Reduced FMN <=> Acetaldehyde + Nitrite + FMN + H2O (R00025, EC 1.13.12.16). Catalysed by nitronate monooxygenase: RY45_04250.

## Other genes on the map
* RY45_17575: nitrate ABC transporter substrate-binding protein [K15576]
* RY45_17565: nitrate ABC transporter ATP-binding protein [K15578; EC 7.3.2.4]

## Modules complete in this genome
* Dissimilatory nitrate reduction, nitrate => ammonia (M00530)
